Arginine and proline metabolism in Clostridium symbiosum WAL 14163
Subsystem of AGORA2 Clostridium symbiosum WAL 14163, a genome-scale metabolic model of Clostridium symbiosum WAL 14163, version 2.01. It holds 21 reactions and 31 genes.

reaction | equation | compartment | EC | gene rule | PMID
ACOCT: N-acetylornithine carbamoyltransferase | N(2)-acetyl-L-ornithine + Carbamoyl phosphate => N-Acetyl-L-citrulline + phosphate | cytosol | 2.1.3.9 | 742740.3.peg.1636 | -
ACONMT: Trans-aconitate methyltransferase | trans-Aconitate + S-Adenosyl-L-methionine => E-3-carboxy-2-pentenedioate 6-methyl ester + S-Adenosyl-L-homocysteine | cytosol | 2.1.1.144 | 742740.3.peg.1019 | -
ACOTA: acetylornithine transaminase | N(2)-acetyl-L-ornithine + 2-Oxoglutarate <=> 2-acetamido-5-oxopentanoate + L-glutamate | cytosol | 2.6.1.11 | 742740.3.1640_7.peg | -
GLU5K: glutamate 5-kinase | ATP + L-glutamate => ADP + L-Glutamate 5-phosphate | cytosol | 2.7.2.11 | 742740.3.4448.peg | -
G5SDr: Glutamate-5-semialdehyde dehydrogenase, reversible | L-Glutamate 5-phosphate + H+ + NADPH <=> L-Glutamate 5-semialdehyde + NADP+ + phosphate | cytosol | 1.2.1.41 | 742740.3.4445.peg | -
ORNTAC: ornithine transacetylase | N(2)-acetyl-L-ornithine + L-glutamate <=> N-acetyl-L-glutamate(2-) + Ornithine | cytosol | 2.3.1.35 | 742740.3.3976_17.peg | -
ACGK: acetylglutamate kinase | N-acetyl-L-glutamate(2-) + ATP => N-acetyl-L-gamma-glutamyl phosphate(3-) + ADP | cytosol | 2.7.2.8 | 742740.3.1639_19_1.peg | -
ORNCD: ornithine cyclodeaminase | Ornithine => Ammonium + L-proline | cytosol | 4.3.1.12 | 742740.3.2757.peg or 742740.3.4165.peg or 742740.3.4921.peg or 742740.3.593.peg | -
P5CRyr: L-ProlineNADP+ 5-oxidoreductase | NADP+ + L-proline <=> 1-Pyrroline-5-carboxylate + 2 H+ + NADPH | cytosol | 1.5.1.2 | 742740.3.peg.1456 or 742740.3.peg.3625 | -
PRO1x: L-ProlineNAD+ 5-Oxidoreductase | NAD+ + L-proline => 1-Pyrroline-5-carboxylate + 2 H+ + NADH | cytosol | 1.5.1.2, 1.5.99.8 | 742740.3.peg.1456 or 742740.3.peg.3625 | -
ADMDCr: Adenosylmethionine Decarboxylase | S-Adenosyl-L-methionine + H+ <=> S-Adenosylmethioninamine + CO2 | cytosol | 4.1.1.50 | 742740.3.peg.4044 | -
ALPHNH: allophanate hydrolase | Allophanate + H2O + 3 H+ => 2 CO2 + 2 Ammonium | cytosol | 3.5.1.54 | 742740.3.peg.233 and 742740.3.peg.234 | -
AMID: amidase | 4-Guanidinobutanamide + H2O => 4-Guanidinobutanoate + Ammonium | cytosol | 3.5.1.4 | 742740.3.peg.3097 | -
AMID2: amidase | H2O + 2-Phenylacetamide => Ammonium + phenylacetate | cytosol | 3.5.1.4 | 742740.3.peg.3097 | -
AMID4: amidase | Acetamide + H2O => Acetate + Ammonium | cytosol | 3.5.1.4 | 742740.3.peg.3097 | -
AMID5: amidase | Acrylamide + H2O => acrylate + Ammonium | cytosol | 3.5.1.4 | 742740.3.peg.3097 | -
ARGDC: arginine decarboxylase | L-arginine + H+ => agmatinium(2+) + CO2 | cytosol | 4.1.1.19 | 742740.3.peg.3942 or 742740.3.peg.4045 | -
AGMT: agmatinase | agmatinium(2+) + H2O => Putrescine + Urea | cytosol | 3.5.3.11 | 742740.3.peg.3788 or 742740.3.peg.4048 | -
EHGLAT: L-Erythro-4-Hydroxyglutamate:2-Oxoglutarate Aminotransferase | 2-Oxoglutarate + erythro-4-hydroxy-L-glutamate(1-) => 4-hydroxy-2-oxoglutarate(2-) + L-glutamate | cytosol | 2.6.1.1 | 742740.3.peg.1168 or 742740.3.peg.1249 or 742740.3.peg.1313 or 742740.3.peg.2191 or (742740.3.peg.2738 and 742740.3.peg.3376) or 742740.3.peg.3188 | -
DDPGA: 2-dehydro-3-deoxy-phosphogluconate aldolase | 4-hydroxy-2-oxoglutarate(2-) <=> glyoxylate + Pyruvate | cytosol | 4.1.2.14 | 742740.3.peg.4875 | -
MTAN: methylthioadenosine nucleosidase | 5-Methylthioadenosine + H2O => 5-Methylthio-D-ribose + Adenine | cytosol | 3.2.2.16 | 742740.3.peg.2357 or 742740.3.peg.3989 | -

Genes: 742740.3.1639_19_1.peg, 742740.3.peg.1636, 742740.3.peg.1019, 742740.3.1640_7.peg, 742740.3.peg.4044, 742740.3.peg.3788, 742740.3.peg.4048, 742740.3.peg.233, 742740.3.peg.234, 742740.3.peg.3097, 742740.3.peg.3942, 742740.3.peg.4045, 742740.3.peg.4875, 742740.3.peg.1168, 742740.3.peg.1249, 742740.3.peg.1313, 742740.3.peg.2191, 742740.3.peg.2738, 742740.3.peg.3376, 742740.3.peg.3188, 742740.3.4445.peg, 742740.3.4448.peg, 742740.3.peg.2357, 742740.3.peg.3989, 742740.3.2757.peg, 742740.3.4165.peg, 742740.3.4921.peg, 742740.3.593.peg, 742740.3.3976_17.peg, 742740.3.peg.1456, 742740.3.peg.3625